Propanoate metabolism in Clostridioides difficile 630
Subsystem of Clostridium difficile 630 (csbl/Jenior_CdifficileGENRE_2021), a genome-scale metabolic model of Clostridioides difficile 630. It holds 4 reactions and 5 genes.
The model file names no subsystems; reactions are grouped by the subsystem or pathway that their identifiers have in BiGG, VMH, KEGG or MetaCyc, so a group may be only a fragment of its pathway.

1. Malonyl-CoA:pyruvate carboxytransferase, EC 2.1.3.1
   Pyruvate + Malonyl-CoA → Acetyl-CoA + Oxaloacetate  (cytosol)
   Genes: 272563.8.peg.202

2. (S)-2-Methyl-3-oxopropanoyl-CoA:pyruvate carboxyltransferase, EC 2.1.3.1
   Pyruvate + D-methylmalonyl-CoA ⇌ Oxaloacetate + Propionyl-CoA  (cytosol)
   Genes: 272563.8.peg.202

3. Propanoate:CoA ligase (ADP-forming), EC 6.2.1.13
   ADP + Phosphate + Propionyl-CoA → ATP + CoA + Propionate  (cytosol)
   Genes: 272563.120.peg.124

4. propanoyl-CoA:formate C-propanoyltransferase, EC 2.3.1.-, 2.3.1.54
   CoA + 2-Oxobutyrate → Formate + Propionyl-CoA  (cytosol)
   Genes: 272563.8.peg.1175 or 272563.8.peg.3435 or 272563.8.peg.796